One subsystem of Lactobacillus plantarum strain Nizo2258 (Tjmoutinho/Lactobacillus), a genome-scale metabolic model of Lactiplantibacillus plantarum: 7 reactions and 6 genes.
The model file names no subsystems; reactions are grouped by the subsystem or pathway that their identifiers have in BiGG, VMH, KEGG or MetaCyc, so a group may be only a fragment of its pathway.

- NAD + Glycerate ⇌ NADH + H+ + Tartronate semialdehyde in the cytosol. (R)-Glycerate:NAD+ oxidoreductase (EC 1.1.1.60), encoded by 1590_._233_._peg_._26 or 1590_._233_._peg_._26.
- NADP + Glycerate ⇌ NADPH + H+ + Tartronate semialdehyde in the cytosol. (R)-Glycerate:NADP+ oxidoreductase (EC 1.1.1.60), encoded by 1590_._233_._peg_._26 or 1590_._233_._peg_._26.
- Tartrate → H2O + Oxaloacetate in the cytosol. (R,R)-tartrate hydro-lyase (oxaloacetate-forming) (EC 4.2.1.32), encoded by 1590_._233_._peg_._322 or 1590_._233_._peg_._321.
- NADP + Glycolate ⇌ NADPH + Glyoxalate + H+ in the cytosol. Glycolate:NADP+ oxidoreductase (EC 1.1.1.26, 1.1.1.79), encoded by 1590_._233_._peg_._1090 and 1590_._233_._peg_._1090.
- NAD + Glycolate ⇌ NADH + Glyoxalate + H+ in the cytosol. Glycolate:NAD+ oxidoreductase (EC 1.1.1.26, 1.1.1.29, 1.1.99.14), encoded by (1590_._233_._peg_._1090 and 1590_._233_._peg_._1090) or 1590_._233_._peg_._1090.
- NAD + Glycine + Tetrahydrofolate ⇌ NADH + CO2 + NH3 + 5-10-Methylenetetrahydrofolate in the cytosol. glycine synthase (EC 1.4.4.2, 1.8.1.4, 2.1.2.10), encoded by 1590_._233_._peg_._2222.
- H+ + Hydroxypyruvate ⇌ CO2 + Glycolaldehyde in the cytosol. hydroxypyruvate carboxy-lyase (glycolaldehyde-forming) (EC 4.1.1.40), encoded by 1590_._233_._peg_._1224.

Genes: 1590_._233_._peg_._26, 1590_._233_._peg_._322, 1590_._233_._peg_._321, 1590_._233_._peg_._1090, 1590_._233_._peg_._2222, 1590_._233_._peg_._1224

Subsystem: Glyoxylate and dicarboxylate metabolism